A KEGG organism pathway
Organism: Erwinia amylovora CFBP1430 (Prokaryotes > Bacteria > Enterobacteria > Erwinia)
Genes are placed on KEGG's reference pathway by orthology. The organism may not use every step.

[Genes]
* amsK (EAMY_2243): Exopolysaccharide biosynthesis glycosyl transferase [K16703; EC 2.4.-.-]
* amsJ (EAMY_2244): Exopolysaccharide biosynthesis protein amsJ [K16710]
* wecA (EAMY_0171): UDP-GlcNAc:undecaprenylphosphate GlcNAc-1-phosphate transferase [K02851; EC 2.7.8.33, 2.7.8.35]
* wecG (EAMY_0182): probable UDP-N-acetyl-D-mannosaminuronic acid transferase [K02852; EC 2.4.1.180]
* wecF (EAMY_0180): 4-alpha-L-fucosyltransferase [K12582; EC 2.4.1.325]
* cysE (EAMY_0102): Serine acetyltransferase [K00640; EC 2.3.1.30]
* exoZ (EAMY_1830): O-acetyltransferase oatA [K16568]
* amsD (EAMY_2247): glycosyltransferase amsD [K16701; EC 2.4.-.-]
* amsG (EAMY_2253): undecaprenyl-phosphategalactosephosphotransferase [K16707]
* amsE (EAMY_2246): putative glycosyltransferase [K16702; EC 2.4.-.-]
* amsB (EAMY_2249): glycosyltransferase amsB [K16700; EC 2.4.-.-]

This pathway is Exopolysaccharide biosynthesis - Erwinia amylovora CFBP1430.
KEGG pathway eam00543
Class: Metabolism > Glycan biosynthesis and metabolism
